biotin-carboxyl carrier protein assembly in an organism or community that the file does not name
Subsystem of Leptolyngbya_sp.O-77 (paromita98/RECONSTRUCTION-OF-GENOME-SCALE-METABOLIC-MODEL), a genome-scale metabolic model of an organism or community that the file does not name. It holds 3 reactions and 3 genes.

reaction | equation | compartment | EC | gene rule | PMID
Acetyl-CoA carbon-dioxide ligase | Acetyl-CoA + carboxybiotin -> Malonyl-CoA + BIOT | cytosol | 2.1.3.15 | NZ_AP017367_1_1452837_1451884 and NZ_AP017367_1_3870045_3870905 | -
biotin-carboxyl-carrier-protein:carbon-dioxide ligase (ADP-forming) | ATP + H2CO3 + Holo-[carboxylase] -> Phosphate + H+ + ADP + Carboxybiotin-carboxyl-carrier protein | cytosol | 6.3.4.14 | NZ_AP017367_1_1117856_1116519 | -
Acetyl-CoA:carbon-dioxide ligase (ADP-forming) | Acetyl-CoA + Carboxybiotin-carboxyl-carrier protein -> Malonyl-CoA + Holo-[carboxylase] | cytosol | 2.1.3.15 | NZ_AP017367_1_1452837_1451884 and NZ_AP017367_1_3870045_3870905 | -

Genes: NZ_AP017367_1_1452837_1451884, NZ_AP017367_1_3870045_3870905, NZ_AP017367_1_1117856_1116519